KBase model GCF_000484535.1: Oxidative Phosphorylation
Organism: Gloeobacter kilaueensis JS1
11 reactions and 20 genes.
The model file names no subsystems; reactions are grouped by the subsystem or pathway that their identifiers have in BiGG, VMH, KEGG or MetaCyc, so a group may be only a fragment of its pathway.

1. quinone reductase (rxn08977_c0), EC 1.6.5.2, 1.6.99.6
   NADPH + H+ + Ubiquinone-8 → NADP + Ubiquinol-8  (cytosol)
   Genes: GKIL_RS19215 and GKIL_RS05300 and GKIL_RS06255 and GKIL_RS06260 and GKIL_RS05295 and GKIL_RS10150 and GKIL_RS10165 and GKIL_RS10160 and GKIL_RS05305

2. succinate dehyrdogenase (rxn10126_c0)
   FADH2 + Ubiquinone-8 → FAD + H+ + Ubiquinol-8  (cytosol)
   Genes: GKIL_RS00100 and GKIL_RS14265

3. quinone reductase (rxn08976_c0), EC 1.6.5.2, 1.6.5.3
   NADH + H+ + 2-Demethylmenaquinone 8 → NAD + 2-Demethylmenaquinol 8  (cytosol)
   Genes: GKIL_RS00765 and GKIL_RS05775 and GKIL_RS14815 and GKIL_RS06860 and GKIL_RS19035 and GKIL_RS22810 and GKIL_RS22805

4. NADH dehydrogenase (demethylmenaquinone-8 & 2.8 protons) (rxn10124_c0), EC 1.6.5.3
   NADH [cytosol] + 3.8 H+ [cytosol] + 2-Demethylmenaquinone 8 [cytosol] ⇌ NAD [cytosol] + 2.8 H+ [extracellular space] + 2-Demethylmenaquinol 8 [cytosol]
   Genes: GKIL_RS05300 and GKIL_RS19215 and GKIL_RS06255 and GKIL_RS06260 and GKIL_RS05295 and GKIL_RS10150 and GKIL_RS10165 and GKIL_RS10160 and GKIL_RS05305

5. quinone reductase (rxn08979_c0), EC 1.6.5.2, 1.6.99.6
   NADPH + H+ + 2-Demethylmenaquinone 8 → NADP + 2-Demethylmenaquinol 8  (cytosol)
   Genes: GKIL_RS05300 and GKIL_RS19215 and GKIL_RS06255 and GKIL_RS06260 and GKIL_RS05295 and GKIL_RS10150 and GKIL_RS10165 and GKIL_RS10160 and GKIL_RS05305

6. Nitrate reductase (Ubiquinol-8) (rxn10120_c0), EC 1.7.99.4
   2 H+ [cytosol] + Nitrate [cytosol] + Ubiquinol-8 [cytosol] → H2O [cytosol] + 2 H+ [extracellular space] + Nitrite [cytosol] + Ubiquinone-8 [cytosol]
   Genes: GKIL_RS20480

7. Nitrate reductase (Menaquinol-8) (rxn10121_c0)
   2 H+ [cytosol] + Nitrate [cytosol] + Menaquinol 8 [cytosol] ⇌ H2O [cytosol] + 2 H+ [extracellular space] + Nitrite [cytosol] + Menaquinone 8 [cytosol]
   Genes: GKIL_RS20480

8. NADH dehydrogenase (menaquinone-8 & 0 protons) (rxn08971_c0), EC 1.6.5.3
   NADH + H+ + Menaquinone 8 → NAD + Menaquinol 8  (cytosol)
   Genes: GKIL_RS00765 and GKIL_RS05775 and GKIL_RS14815 and GKIL_RS06860 and GKIL_RS19035 and GKIL_RS22810 and GKIL_RS22805

9. cytochrome oxidase bd (menaquinol-8: 2 protons) (rxn10806_c0)
   0.5 O2 [cytosol] + 2 H+ [cytosol] + Menaquinol 8 [cytosol] → H2O [cytosol] + 2 H+ [extracellular space] + Menaquinone 8 [cytosol]
   Genes: GKIL_RS00105

10. NADH dehydrogenase (menaquinone-8 & 2 protons) (rxn10123_c0), EC 1.6.5.3
   NADH [cytosol] + 3 H+ [cytosol] + Menaquinone 8 [cytosol] → NAD [cytosol] + 2 H+ [extracellular space] + Menaquinol 8 [cytosol]
   Genes: GKIL_RS05300 and GKIL_RS19215 and GKIL_RS06255 and GKIL_RS06260 and GKIL_RS05295 and GKIL_RS10150 and GKIL_RS10165 and GKIL_RS10160 and GKIL_RS05305

11. NADPH Quinone Reductase (Menaquinone-8) (rxn08978_c0), EC 1.6.99.6
   NADPH + H+ + Menaquinone 8 → NADP + Menaquinol 8  (cytosol)
   Genes: GKIL_RS05300 and GKIL_RS19215 and GKIL_RS06255 and GKIL_RS06260 and GKIL_RS05295 and GKIL_RS10150 and GKIL_RS10165 and GKIL_RS10160 and GKIL_RS05305